Lipids in Acaryochloris marina MBIC11017
Subsystem of EMBL GEMs Acaryochloris marina MBIC11017, a genome-scale metabolic model of Acaryochloris marina MBIC11017. It holds 5 reactions and 4 genes.
The model file names no subsystems; reactions are grouped by the subsystem or pathway that their identifiers have in BiGG, VMH, KEGG or MetaCyc, so a group may be only a fragment of its pathway.

1. Acetyl CoA C acyltransferase  decanoyl CoA (ACACT5r_1), EC 2.3.1.16
   Acetyl-CoA + Decanoyl CoA <=> 3-Oxododecanoyl-CoA + CoA  (cytosol)
   Genes: WP_012162644.1

2. Acetyl CoA C acyltransferase  dodecanoyl CoA (ACACT6r_1)
   Acetyl-CoA + Dodecanoyl CoA n C120CoA <=> 3-Oxotetradecanoyl-CoA + CoA  (cytosol)
   Genes: WP_012162644.1

3. Acyl CoA dehydrogenase  2 methylbutnoyl CoA (ACOAD20), EC 1.3.99.2
   O2 + 2 2-Methylbutanoyl-CoA => 2 H2O + 2 Trans-2-Methylbut-2-enoyl-CoA  (cytosol)
   Genes: WP_012161068.1 or WP_012166940.1

4. Acyl CoA dehydrogenase  decanoyl CoA (ACOAD4_1), EC 1.1.1, 1.3.99.3
   NAD+ + Decanoyl CoA <=> Trans-Dec-2-enoyl-CoA + H+ + NADH  (cytosol)
   Genes: WP_012166794.1

5. Acyl CoA dehydrogenase  dodecanoyl CoA (ACOAD5_1)
   NAD+ + Dodecanoyl CoA n C120CoA <=> H+ + NADH + Trans Dodec 2 enoyl CoA  (cytosol)
   Genes: WP_012166794.1